Biotin metabolism in Streptococcus mutans R221
Subsystem of AGORA2 Streptococcus mutans R221, a genome-scale metabolic model of Streptococcus mutans R221, version 2.01. It holds 3 reactions and 5 genes.

- L-alanine + H+ + Pimeloyl-CoA ⇌ 8-Amino-7-oxononanoate + CO2 + CoA in the cytosol. 8-amino-7-oxononanoate synthase (EC 2.3.1.47), no gene assigned.
- 8-Amino-7-oxononanoate + S-Adenosyl-L-methionine ⇌ S-Adenosyl-4-methylthio-2-oxobutanoate + 7,8-Diaminononanoate in the cytosol. adenosylmethionine-8-amino-7-oxononanoate transaminase (EC 2.6.1.62), encoded by 857101.3.1148.peg.
- Holocarboxylase (biotin covalent bound to Lys residue of apoC) + ATP + Bicarbonate → ADP + Carboxybiotin-carboxyl-carrier protein + H+ + phosphate in the cytosol. biotin-carboxyl-carrier-protein:carbon-dioxide ligase (ADP-forming), encoded by (SMU107_RS07890 and SMU107_RS08550 and SMU107_RS08560 and unknown gene) or WP_002268603.1.